One subsystem of Path2Models BMID000000141504, a genome-scale metabolic model of Francisella tularensis subsp. holarctica (strain OSU18): 2 reactions and 2 genes.
The model assigns no subsystems; reactions are grouped by the KEGG pathway of their KEGG reaction, so a group may be only a fragment of its pathway. Arrows are two-way because the pipeline did not curate directions.

1. L-tyrosine:2-oxoglutarate aminotransferase, EC 2.6.1.1, 2.6.1.5, 2.6.1.57, 2.6.1.9
   2-oxoglutarate + L-tyrosine zwitterion ⇌ 3-(4-hydroxyphenyl)pyruvate + L-glutamate  (intracellular)
   Genes: FTH_0378 or FTH_0783

2. L-Tyrosine:oxygen oxidoreductase (deaminating), EC 1.4.3.2
   H(+) + H2O + dioxygen + L-tyrosine zwitterion ⇌ H(+) + NH4(+) + 3-(4-hydroxyphenyl)pyruvate + hydrogen peroxide  (intracellular)
   Genes: FTH_0378 or FTH_0783

Subsystem: Isoquinoline alkaloid biosynthesis